Path2Models BMID000000141120: D-Glutamine and D-glutamate metabolism
Organism: Roseobacter litoralis (strain ATCC 49566 / DSM 6996 / JCM 21268 / NBRC 15278 / OCh 149)
7 reactions and 29 genes.
The model assigns no subsystems; reactions are grouped by the KEGG pathway of their KEGG reaction, so a group may be only a fragment of its pathway. Arrows are two-way because the pipeline did not curate directions.

reaction | equation | compartment | EC | gene rule | PMID
L-Glutamine amidohydrolase | H2O + L-glutamine zwitterion <-> NH4(+) + L-glutamate | intracellular | 1.4.1.13, 1.4.7.1, 3.5.1.2, 3.5.1.38, 4.3.3.6, 6.3.5.4, 6.3.5.5 | RLO149_c018620 or RLO149_c005820 or RLO149_c009890 or RLO149_c009910 or RLO149_c013070 or RLO149_c019860 or RLO149_c032050 or MetaCyc_GJEH_4469_MONOMER or MetaCyc_GJEH_598_MONOMER or MetaCyc_GJEH_2319_MONOMER or MetaCyc_GJEH_1053_MONOMER or MetaCyc_GJEH_1850_MONOMER or MetaCyc_GJEH_2676_MONOMER or MetaCyc_GJEH_3922_MONOMER or MetaCyc_GJEH_3925_MONOMER | -
L-glutamate:NAD+ oxidoreductase (deaminating) | H2O + NAD(+) + L-glutamate <-> H(+) + NADH(2-) + NH4(+) + 2-oxoglutarate | intracellular | 1.4.1.2, 1.4.1.3, 1.4.1.4 | RLO149_c029320 or RLO149_c001150 or RLO149_c005390 or RLO149_c023350 or RLO149_c039490 or RLO149_c039520 | -
L-Glutamate:NADP+ oxidoreductase (deaminating) | H2O + NADP(+) + L-glutamate <-> H(+) + NH4(+) + 2-oxoglutarate + NADPH | intracellular | 1.4.1.13, 1.4.1.2, 1.4.1.3, 1.4.1.4 | RLO149_c029320 or RLO149_c001150 or RLO149_c005390 or RLO149_c023350 or RLO149_c039490 or RLO149_c039520 or MetaCyc_GJEH_4469_MONOMER or MetaCyc_GJEH_2319_MONOMER or MetaCyc_GJEH_115_MONOMER or MetaCyc_GJEH_3922_MONOMER or MetaCyc_GJEH_3925_MONOMER or MetaCyc_GJEH_2916_MONOMER | -
D-Glutamine amidohydrolase | NH4(+) + D-glutamate <-> D-glutamine + H2O | intracellular | 3.5.1.2, 3.5.1.35, 3.5.1.38 | RLO149_c018620 | -
glutamate racemase | L-glutamate <-> D-glutamate | intracellular | 5.1.1.3 | RLO149_c024480 or MetaCyc_GJEH_2432_MONOMER | -
UDP-N-acetylmuramoyl-L-alanine:D-glutamate ligase(ADP-forming) | H(+) + ADP + phosphate + UDP-N-acetylmuramoyl-L-alanyl-D-glutamate(4-) <-> UDP-N-acetylmuramoyl-L-alaninate(3-) + ATP + D-glutamate | intracellular | 6.3.2.9 | RLO149_c025740 or MetaCyc_GJEH_2558_MONOMER | -
UDP-N-acetylmuramate:L-alanine ligase (ADP-forming) | H(+) + UDP-N-acetylmuramoyl-L-alaninate(3-) + ADP + phosphate <-> ATP + L-alanine zwitterion + UDP-N-acetyl-alpha-D-muramate | intracellular | 6.3.2.8 | RLO149_c025700 or MetaCyc_GJEH_2554_MONOMER | -

Genes: RLO149_c029320, RLO149_c001150, RLO149_c005390, RLO149_c023350, RLO149_c039490, RLO149_c039520, MetaCyc_GJEH_4469_MONOMER, MetaCyc_GJEH_2319_MONOMER, MetaCyc_GJEH_115_MONOMER, MetaCyc_GJEH_3922_MONOMER, MetaCyc_GJEH_3925_MONOMER, MetaCyc_GJEH_2916_MONOMER, RLO149_c018620, RLO149_c005820, RLO149_c009890, RLO149_c009910, RLO149_c013070, RLO149_c019860, RLO149_c032050, MetaCyc_GJEH_598_MONOMER, MetaCyc_GJEH_1053_MONOMER, MetaCyc_GJEH_1850_MONOMER, MetaCyc_GJEH_2676_MONOMER, RLO149_c025700, MetaCyc_GJEH_2554_MONOMER, RLO149_c025740, MetaCyc_GJEH_2558_MONOMER, RLO149_c024480, MetaCyc_GJEH_2432_MONOMER